Glyoxylate and dicarboxylate metabolism in Achromobacter insuavis
Subsystem of unknown_taxon_SEED_model (opencobra/COBRA.papers), a genome-scale metabolic model of Achromobacter insuavis. It holds 16 reactions and 24 genes.
The model file names no subsystems; reactions are grouped by the subsystem or pathway that their identifiers have in BiGG, VMH, KEGG or MetaCyc, so a group may be only a fragment of its pathway.

1. Glycerate NAD plus oxidoreductase (rxn01280_c0), EC 1.1.1.60
   NAD + Glycerate <=> NADH + H+ + Tartronate semialdehyde  (cytosol_0)
   Genes: Achromobacter_insuavis_AXX_A__.RAST.CDS.2942

2. hydroxypyruvate aldose ketose isomerase (rxn01015_c0), EC 5.3.1.22
   Hydroxypyruvate <=> Tartronate semialdehyde  (cytosol_0)
   Genes: Achromobacter_insuavis_AXX_A__.RAST.CDS.1647 or Achromobacter_insuavis_AXX_A__.RAST.CDS.1656

3. Glycerate NADP plus oxidoreductase (rxn01281_c0), EC 1.1.1.60
   NADP + Glycerate <=> NADPH + H+ + Tartronate semialdehyde  (cytosol_0)
   Genes: Achromobacter_insuavis_AXX_A__.RAST.CDS.2942

4. isocitrate glyoxylate lyase succinate forming (rxn00336_c0), EC 4.1.3.1
   Isocitrate <=> Succinate + Glyoxalate  (cytosol_0)
   Genes: Achromobacter_insuavis_AXX_A__.RAST.CDS.489

5. 4 hydroxy 2 oxoglutarate glyoxylate lyase pyruvate forming (rxn00328_c0), EC 4.1.3.16, 4.1.3.42
   4-Hydroxy-2-oxoglutarate <=> Pyruvate + Glyoxalate  (cytosol_0)
   Genes: Achromobacter_insuavis_AXX_A__.RAST.CDS.3137 and Achromobacter_insuavis_AXX_A__.RAST.CDS.3137

6. R tartrate hydro lyase oxaloacetate forming (rxn00245_c0), EC 4.2.1.32
   Tartrate => H2O + Oxaloacetate  (cytosol_0)
   Genes: Achromobacter_insuavis_AXX_A__.RAST.CDS.64 or Achromobacter_insuavis_AXX_A__.RAST.CDS.63

7. 3 Hydroxybutanoyl CoA NADP plus oxidoreductase (rxn01453_c0), EC 1.1.1.36
   NADP + (R)-3-Hydroxybutanoyl-CoA <=> NADPH + H+ + Acetoacetyl-CoA  (cytosol_0)
   Genes: Achromobacter_insuavis_AXX_A__.RAST.CDS.1407 or Achromobacter_insuavis_AXX_A__.RAST.CDS.3387 or Achromobacter_insuavis_AXX_A__.RAST.CDS.3633

8. hydrogen-peroxide:hydrogen-peroxide oxidoreductase (rxn00006_c0), EC 1.11.1.21, 1.11.1.6
   2 H2O2 => 2 H2O + O2  (cytosol_0)
   Genes: Achromobacter_insuavis_AXX_A__.RAST.CDS.68 or Achromobacter_insuavis_AXX_A__.RAST.CDS.2110

9. tartrate dehydrogenase (rxn04143_c0), EC 1.1.1.93
   NAD + Tartrate <=> NADH + H+ + Oxaloglycolate  (cytosol_0)
   Genes: (Achromobacter_insuavis_AXX_A__.RAST.CDS.3990 or Achromobacter_insuavis_AXX_A__.RAST.CDS.493) and (Achromobacter_insuavis_AXX_A__.RAST.CDS.493 or Achromobacter_insuavis_AXX_A__.RAST.CDS.3990)

10. meso-Tartaric acid:NAD+ oxidoreductase (rxn01847_c0), EC 1.1.1.93
   NAD + meso-Tartrate <=> NADH + H+ + Oxaloglycolate  (cytosol_0)
   Genes: (Achromobacter_insuavis_AXX_A__.RAST.CDS.3990 or Achromobacter_insuavis_AXX_A__.RAST.CDS.493) and (Achromobacter_insuavis_AXX_A__.RAST.CDS.493 or Achromobacter_insuavis_AXX_A__.RAST.CDS.3990)

11. 10-Formyltetrahydrofolate amidohydrolase (rxn00691_c0), EC 3.5.1.10
   H2O + 10-Formyltetrahydrofolate => Formate + H+ + Tetrahydrofolate  (cytosol_0)
   Genes: Achromobacter_insuavis_AXX_A__.RAST.CDS.3110

12. Formate:NAD+ oxidoreductase (rxn00371_c0), EC 1.17.1.9, 1.2.1.2
   NAD + Formate => NADH + CO2  (cytosol_0)
   Genes: Achromobacter_insuavis_AXX_A__.RAST.CDS.1239 or (Achromobacter_insuavis_AXX_A__.RAST.CDS.2481 or Achromobacter_insuavis_AXX_A__.RAST.CDS.2482) or Achromobacter_insuavis_AXX_A__.RAST.CDS.2484 or Achromobacter_insuavis_AXX_A__.RAST.CDS.2483 or Achromobacter_insuavis_AXX_A__.RAST.CDS.882

13. L-Glutamate:ferredoxin oxidoreductase (transaminating) (rxn12822_c0), EC 1.4.7.1
   2 L-Glutamate + 2 Oxidizedferredoxin <=> 2-Oxoglutarate + L-Glutamine + 2 H+ + 2 Reducedferredoxin  (cytosol_0)
   Genes: Achromobacter_insuavis_AXX_A__.RAST.CDS.3903

14. 2-Phosphoglycolate phosphohydrolase (rxn00980_c0), EC 3.1.3.18
   H2O + 2-Phosphoglycolate => Phosphate + Glycolate  (cytosol_0)
   Genes: Achromobacter_insuavis_AXX_A__.RAST.CDS.2504

15. Glycolate oxygen 2 oxidoreductase (rxn00333_c0), EC 1.1.3.15
   O2 + Glycolate => H2O2 + Glyoxalate  (cytosol_0)
   Genes: unknown gene and Achromobacter_insuavis_AXX_A__.RAST.CDS.3847

16. glycolaldehyde:NAD+ oxidoreductase (rxn00979_c0), EC 1.2.1.21
   NAD + H2O + Glycolaldehyde => 2 H+ + Glycolate + NADH  (cytosol_0)
   Genes: unknown gene